Organism: Mesorhizobium loti MAFF303099
Category: Metabolite Pathway / Metabolic
Propagated by homology from SMP0000926

Summary:
The biosynthesis of phosphoribosyl pyrophosphate begins as a product of the pentose phosphate and D-ribose 5-phosphate interaction. When catalyzed with a phosphopentomutase, the product is a ribose 1-phosphate. Ribose 1-phosphate can interact spontaneously with ATP resulting in a release of hydrogen ion, ADP and a ribose 1,5-biphosphate. Ribose 1,5-biphosphate is then phosphorylated through a ribose 1,5-bisphosphokinase resulting in the release of ADP and phosphoribosyl pyrophosphate. Phosphoribosyl pyrophosphate will then participate in the purine nucleotides de novo biosynthesis pathway. Alternatively pentose phosphate and D-ribose 5-phosphate's interaction can be phosphorylated through an ATP driven ribose-phosphate diphosphokinase resulting in a release of a hydrogen ion, an AMP and a phosphoribosyl pyrophosphate which will again participate in the purine nucleotides de novo biosynthesis pathway.

Pathway: PRPP Biosynthesis (SMP0427115)